One subsystem of AGORA2 Lactobacillus delbrueckii subsp bulgaricus ATCC 11842, a genome-scale metabolic model of Lactobacillus delbrueckii subsp bulgaricus ATCC 11842, version 2.01: 5 reactions and 3 genes.
Reactions are grouped by the subsystem they have in other AGORA2 strains.

- H2O + Lactose => D-Galactose + D-glucose in the cytoplasm. b-galactosidase (EC 3.2.1.23), encoded by 390333.10.peg.1097.
- ATP + D-Galactose => ADP + D-galactopyranose 1-phosphate + H+ in the cytoplasm. Galactokinase (EC 2.7.1.6), no gene assigned.
- D-galactopyranose 1-phosphate + UDPglucose <=> D-Glucose 1-phosphate + UDP-D-galactose(2-) in the cytoplasm. UDPglucose-Hexose-1-Phosphate Uridylyltransferase (EC 2.7.7.12), no gene assigned.
- D-Glucose 1-phosphate + H+ + UTP <=> Diphosphate + UDPglucose in the cytoplasm. UTP-Glucose-1-Phosphate Uridylyltransferase (EC 2.7.7.9), encoded by 390333.10.peg.512.
- UDPglucose <=> UDP-D-galactose(2-) in the cytoplasm. UDPglucose 4-Epimerase (EC 5.1.3.2), encoded by 390333.10.peg.1640.

Subsystem: Galactose metabolism